One subsystem of Cacetobut_824Reg (ErlonMendes/Engenharia-Quimica-MATLAB), a genome-scale metabolic model of Clostridium acetobutylicum ATCC 824: 7 reactions.
The model file names no subsystems; reactions are grouped by the subsystem or pathway that their identifiers have in BiGG, VMH, KEGG or MetaCyc, so a group may be only a fragment of its pathway.

1. Cystathionine b-lyase, EC 4.4.1.8
   H2O + L-Cystathionine => Pyruvate + Ammonium + L-Homocysteine  (cytoplasm)

2. Methionine synthase, EC 2.1.1.13
   L-Homocysteine + a_5mthf => H+ + 5,6,7,8-Tetrahydrofolate + L-Methionine  (cytoplasm)

3. Methionine adenosyltransferase, EC 2.5.1.6
   ATP C10H12N5O13P3 + H2O + L-Methionine => Phosphate + Diphosphate + S-Adenosyl-L-methionine  (cytoplasm)

4. Homocysteine S-methyltransferase, EC 2.1.1, 2.1.1.10
   L-Homocysteine + S-Adenosyl-L-methionine => H+ + L-Methionine + S-Adenosyl-L-homocysteine  (cytoplasm)

5. S-adenosylhomocysteine nucleosidase, EC 3.2.2.9
   H2O + S-Adenosyl-L-homocysteine => Adenine + S-Ribosyl-L-homocysteine  (cytoplasm)

6. S-ribosylhomocysteine cleavage enzyme, EC 4.4.1.21
   S-Ribosyl-L-homocysteine => L-Homocysteine + 4,5-dihydroxy-2,3-pentanedione  (cytoplasm)

7. Homoserine O-succinyltransferase, EC 2.3.1.46
   L-Homoserine + Succinyl-CoA => Coenzyme A + O-Succinyl-L-homoserine  (cytoplasm)

Subsystem: Methionine Metabolism